# Cardiolipin Biosynthesis CL(i-13:0/a-17:0/a-13:0/i-17:0) (SMP0055937, PW056854)

Organism: Homo sapiens
Category: Disease

## Description
Cardiolipin (CL) is an important component of the inner mitochondrial membrane where it constitutes about 20% of the total lipid composition. It is essential for the optimal function of numerous enzymes that are involved in mitochondrial energy metabolism. (Wikipedia) Cardiolipin biosynthesis occurs mainly in the mitochondria, but there also exists an alternative synthesis route for CDP-diacylglycerol that takes place in the endoplasmic reticulum. This second route may supplement this pathway. All membrane-localized enzymes are coloured dark green in the image. First, dihydroxyacetone phosphate (or glycerone phosphate) from glycolysis is used by the cytosolic enzyme glycerol-3-phosphate dehydrogenase [NAD(+)] to synthesize sn-glycerol 3-phosphate. Second, the mitochondrial outer membrane enzyme glycerol-3-phosphate acyltransferase esterifies an acyl-group to the sn-1 position of sn-glycerol 3-phosphate to form 1-acyl-sn-glycerol 3-phosphate (lysophosphatidic acid or LPA). Third, the enzyme 1-acyl-sn-glycerol-3-phosphate acyltransferase converts LPA into phosphatidic acid (PA or 1,2-diacyl-sn-glycerol 3-phosphate) by esterifying an acyl-group to the sn-2 position of the glycerol backbone. PA is then transferred to the inner mitochondrial membrane to continue cardiolipin synthesis. Fourth, magnesium-dependent phosphatidate cytidylyltransferase catalyzes the conversion of PA into CDP-diacylglycerol. Fifth, CDP-diacylglycerol--glycerol-3-phosphate 3-phosphatidyltransferase synthesizes phosphatidylglycerophosphate (PGP). Sixth, phosphatidylglycerophosphatase and protein-tyrosine phosphatase dephosphorylates PGP to form phosphatidylglycerol (PG). Last, cardiolipin synthase catalyzes the synthesis of cardiolipin by transferring a phosphatidyl group from a second CDP-diacylglycerol to PG. It requires a divalent metal cation cofactor. Newly synthesized cardiolipins undergo remodeling, a process carried out by the enzyme tafazzin. A mutated tafazzin gene disrupts this post-synthetic remodeling and causes Barth syndrome (BTHS), an X-linked human disease (PMID: 16973164). BTHS patients seem to lack acyl specificity and consequently, many potential cardiolipin species can exist (PMID: 16226238).

## Proteins
Phosphatidate cytidylyltransferase 2 (CDS2, O95674); Cardiolipin synthase (CRLS1, Q9UJA2); CDP-diacylglycerol--glycerol-3-phosphate 3-phosphatidyltransferase, mitochondrial (PGS1, Q32NB8); Glycerol-3-phosphate acyltransferase 1, mitochondrial (GPAM, Q9HCL2); Glycerol-3-phosphate dehydrogenase [NAD(+)], cytoplasmic (GPD1, P21695); Phosphatidylglycerophosphatase and protein-tyrosine phosphatase 1 (PTPMT1, Q8WUK0); 1-acyl-sn-glycerol-3-phosphate acyltransferase epsilon (AGPAT5, Q9NUQ2)

## Metabolites
Anteisoheptadecanoyl-CoA; CDP-DG(a-13:0/i-17:0); CDP-DG(i-13:0/a-17:0); CL(i-13:0/a-17:0/a-13:0/i-17:0); Coenzyme A; Cytidine monophosphate; Cytidine triphosphate; Dihydroxyacetone phosphate; Glycerol 3-phosphate; Hydrogen Ion; Isotridecanoyl-CoA; LPA(i-13:0/0:0); NAD; NADH; PA(i-13:0/a-17:0); PG(i-13:0/a-17:0); PGP(i-13:0/a-17:0); Phosphate; Pyrophosphate; Water

## Steps
1. NADH + Dihydroxyacetone phosphate + Hydrogen Ion => NAD + Glycerol 3-phosphate; catalyst: Glycerol-3-phosphate dehydrogenase [NAD(+)], cytoplasmic (GPD1)
2. Isotridecanoyl-CoA + Glycerol 3-phosphate => Coenzyme A + LPA(i-13:0/0:0); catalyst: Glycerol-3-phosphate acyltransferase 1, mitochondrial (GPAM)
3. Anteisoheptadecanoyl-CoA + LPA(i-13:0/0:0) => Coenzyme A + PA(i-13:0/a-17:0); catalyst: 1-acyl-sn-glycerol-3-phosphate acyltransferase epsilon (AGPAT5)
4. Cytidine triphosphate + PA(i-13:0/a-17:0) => CDP-DG(i-13:0/a-17:0) + Pyrophosphate; catalyst: Phosphatidate cytidylyltransferase 2 (CDS2); EC 2.7.7.41
5. CDP-DG(i-13:0/a-17:0) + Glycerol 3-phosphate => Cytidine monophosphate + PGP(i-13:0/a-17:0); catalyst: CDP-diacylglycerol--glycerol-3-phosphate 3-phosphatidyltransferase, mitochondrial (PGS1); EC 2.7.8.5
6. Water + PGP(i-13:0/a-17:0) => PG(i-13:0/a-17:0) + Phosphate; catalyst: Phosphatidylglycerophosphatase and protein-tyrosine phosphatase 1 (PTPMT1)
7. CDP-DG(a-13:0/i-17:0) + PG(i-13:0/a-17:0) => Cytidine monophosphate + CL(i-13:0/a-17:0/a-13:0/i-17:0); catalyst: Cardiolipin synthase (CRLS1)

## Linked pathways
Glycolysis via Dihydroxyacetone phosphate

## References
PMID 16678169, PMID 21173190, PMID 22409430, PMID 18238778, PMID 16460752, PMID 24549054, PMID 7772607, PMID 14702039, PMID 17974005